One subsystem of kegg_model (ArnaudBelcour/kegg2bipartitegraph), a genome-scale metabolic model of an organism or community that the file does not name: 49 reactions and 76 genes.

reaction | equation | compartment | EC | gene rule | PMID
L-quinate:NAD+ 3-oxidoreductase; | Quinate + NAD+ => 3-Dehydroquinate + NADH + H+ | cytosol | - | K05887 or K09484 or K25901 | -
3-dehydroquinate hydro-lyase | 3-Dehydroquinate => 3-Dehydroshikimate + H2O | cytosol | - | K03785 or K03786 or K13830 or K13832 | -
3-dehydroshikimate hydro-lyase | 3-Dehydroshikimate => 3,4-Dihydroxybenzoate + H2O | cytosol | - | K09483 or K15652 or K26400 | -
L-arogenate:2-oxoglutarate aminotransferase | L-Arogenate + 2-Oxoglutarate => Prephenate + L-Glutamate | cytosol | - | K15849 | -
prephenate hydro-lyase (decarboxylating; phenylpyruvate-forming) | Prephenate => Phenylpyruvate + H2O + CO2 | cytosol | - | K01713 or K04518 or K05359 or K14170 | -
acetyl-CoA:phenylpyruvate C-acetyltransferase (thioester-hydrolysing, carboxymethyl-forming) | Phenylpyruvate + Acetyl-CoA + H2O => 2-Benzylmalic acid + CoA | cytosol | - | K17748 | -
2-benzylmalate hydro-lyase (3-benzylmalate-forming) | 2-Benzylmalic acid => 3-Benzylmalic acid | cytosol | - | K17749 | -
3-benzylmalate:NAD+ oxidoreductase (decarboxylating) | 3-Benzylmalic acid + NAD+ => 2-Oxo-4-phenylbutyric acid + CO2 + NADH + H+ | cytosol | - | K17750 | -
L-amino acid:2-oxo-4-phenylbutyric-acid aminotransferase | 2-Oxo-4-phenylbutyric acid + L-Amino acid => L-Homophenylalanine + 2-Oxo acid | cytosol | - | - | -
prephenate:NADP+ oxidoreductase(decarboxylating) | Prephenate + NADP+ => 3-(4-Hydroxyphenyl)pyruvate + CO2 + NADPH + H+ | cytosol | - | K00211 | -
prephenate:NAD+ oxidoreductase(decarboxylating) | Prephenate + NAD+ => 3-(4-Hydroxyphenyl)pyruvate + CO2 + NADH + H+ | cytosol | - | K00220 or K04517 or K14187 or K24018 | -
N-(5-phospho-D-ribosyl)anthranilate:pyrophosphate phosphoribosyl-transferase | N-(5-Phospho-D-ribosyl)anthranilate + Diphosphate => Anthranilate + 5-Phospho-alpha-D-ribose 1-diphosphate | cytosol | - | K00766 or K13497 | -
shikimate:NADP+ 3-oxidoreductase | Shikimate + NADP+ => 3-Dehydroshikimate + NADPH + H+ | cytosol | - | K00014 or K05887 or K13830 or K13832 | -
N-(5-phospho-beta-D-ribosyl)anthranilate ketol-isomerase | N-(5-Phospho-D-ribosyl)anthranilate => 1-(2-Carboxyphenylamino)-1-deoxy-D-ribulose 5-phosphate | cytosol | - | K01817 or K13498 or K13501 or K24017 | -
1-(2-carboxyphenylamino)-1-deoxy-D-ribulose-5-phosphate carboxy-lyase(cyclizing) | 1-(2-Carboxyphenylamino)-1-deoxy-D-ribulose 5-phosphate => Indoleglycerol phosphate + CO2 + H2O | cytosol | - | K01609 or K01656 or K13498 or K13501 | -
L-serine hydro-lyase [adding 1-C-(indol-3-yl)glycerol 3-phosphate; L-tryptophan and glyceraldehyde-3-phosphate-forming] | L-Serine + Indoleglycerol phosphate => L-Tryptophan + D-Glyceraldehyde 3-phosphate + H2O | cytosol | - | K01694 or K01695 or K01696 or K06001 | -
(1S,2R)-1-C-(indol-3-yl)glycerol 3-phosphate D-glyceraldehyde-3-phosphate-lyase | Indoleglycerol phosphate => Indole + D-Glyceraldehyde 3-phosphate | cytosol | - | K01695 or K01696 or K06001 or K13222 | -
L-serine hydro-lyase (adding indole; L-tryptophan-forming) | L-Serine + Indole => L-Tryptophan + H2O | cytosol | - | K01695 or K01696 or K06001 | -
L-quinate:NADP+ 3-oxidoreductase | Quinate + NADP+ => 3-Dehydroquinate + NADPH + H+ | cytosol | - | K05887 | -
L-arogenate:2-oxoglutarate aminotransferase | Oxaloacetate + L-Arogenate => L-Aspartate + Prephenate | cytosol | - | K00832 or K15849 | -
shikimate:pyrroloquinoline-quinone 3-oxidoreductase | Shikimate + PQQ => 3-Dehydroshikimate + PQQH2 | cytosol | - | K05358 | -
L-arogenate:NADP+ oxidoreductase | L-Arogenate + NADP+ => L-Tyrosine + CO2 + NADPH + H+ | cytosol | - | K15226 or K15227 | -
L-tyrosine:oxygen oxidoreductase (deaminating) | L-Tyrosine + H2O + Oxygen => 3-(4-Hydroxyphenyl)pyruvate + Ammonia + Hydrogen peroxide | cytosol | - | K03334 | -
L-tyrosine:NAD+ oxidoreductase (deaminating) | L-Tyrosine + H2O + NAD+ => 3-(4-Hydroxyphenyl)pyruvate + Ammonia + NADH + H+ | cytosol | - | K00270 | -
L-tyrosine:pyruvate aminotransferase | L-Tyrosine + Pyruvate => 3-(4-Hydroxyphenyl)pyruvate + L-Alanine | cytosol | - | K05821 | -
L-tyrosine:2-oxoglutarate aminotransferase | L-Tyrosine + 2-Oxoglutarate => 3-(4-Hydroxyphenyl)pyruvate + L-Glutamate | cytosol | - | K00811 or K00812 or K00813 or K00815 or K00817 or K00832 or K00838 or K05821 or K11358 or K14454 or K14455 or K15849 | -
quinate:pyrroloquinoline-quinone 3-oxidoreductase; | Quinate + PQQ => PQQH2 + 3-Dehydroquinate | cytosol | - | K05358 | -
phosphoenolpyruvate:D-erythrose-4-phosphate C-(1-carboxyvinyl)transferase (phosphate hydrolysing, 2-carboxy-2-oxoethyl-forming) | Phosphoenolpyruvate + D-Erythrose 4-phosphate + H2O => 2-Dehydro-3-deoxy-D-arabino-heptonate 7-phosphate + Orthophosphate | cytosol | - | K01626 or K03856 or K13853 | -
2-dehydro-3-deoxy-D-arabino-heptonate 7-phosphate phosphate-lyase (cyclyzing) | 2-Dehydro-3-deoxy-D-arabino-heptonate 7-phosphate => 3-Dehydroquinate + Orthophosphate | cytosol | - | K01735 or K13829 or K13830 | -
ATP:shikimate 3-phosphotransferase | ATP + Shikimate => ADP + Shikimate 3-phosphate | cytosol | - | K00891 or K13829 or K13830 | -
phosphoenolpyruvate:3-phosphoshikimate 5-O-(1-carboxyvinyl)-transferase | Phosphoenolpyruvate + Shikimate 3-phosphate => Orthophosphate + 5-O-(1-Carboxyvinyl)-3-phosphoshikimate | cytosol | - | K00800 or K13830 or K24018 | -
5-O-(1-carboxyvinyl)-3-phosphoshikimate phosphate-lyase (chorismate-forming) | 5-O-(1-Carboxyvinyl)-3-phosphoshikimate => Chorismate + Orthophosphate | cytosol | - | K01736 | -
chorismate pyruvate-lyase (amino-accepting) | Chorismate + L-Glutamine => Anthranilate + Pyruvate + L-Glutamate | cytosol | - | K01656 or K01657 or K01658 or K13497 or K13501 or K13503 | -
L-phenylalanine:pyruvate aminotransferase | L-Phenylalanine + Pyruvate => Phenylpyruvate + L-Alanine | cytosol | - | K05821 | -
chorismate pyruvate-hydrolase | Chorismate + H2O => (4R,5R)-4,5-Dihydroxycyclohexa-1(6),2-diene-1-carboxylate + Pyruvate | cytosol | - | K18239 | -
chorismate pyruvate-lyase (amino-accepting; anthranilate-forming) | Chorismate + Ammonia => Anthranilate + Pyruvate + H2O | cytosol | - | K01656 or K01657 or K01658 or K13497 or K13501 or K13503 | -
chorismate pyruvate-lyase (3-hydroxybenzoate-forming) | Chorismate => 3-Hydroxybenzoate + Pyruvate | cytosol | - | K18240 | -
chorismate pyruvatemutase | Chorismate => Prephenate | cytosol | - | K01850 or K04092 or K04093 or K04516 or K06208 or K06209 or K13853 or K14170 or K14187 | -
L-arogenate:NAD+ oxidoreductase | L-Arogenate + NAD+ => L-Tyrosine + CO2 + NADH + H+ | cytosol | - | K00220 or K24018 | -
2-oxopropanal:D-fructose 1-phosphate glycerone-phosphotransferase | Methylglyoxal + D-Fructose 1-phosphate => D-Glyceraldehyde + 6-Deoxy-5-ketofructose 1-phosphate | cytosol | - | K16305 | -
L-aspartate 4-semialdehyde:1-deoxy-D-threo-hexo-2,5-diulose 6-phosphate methylglyoxaltransferase | L-Aspartate 4-semialdehyde + 6-Deoxy-5-ketofructose 1-phosphate => 2-Amino-3,7-dideoxy-D-threo-hept-6-ulosonic acid + Hydroxypyruvaldehyde phosphate | cytosol | - | K16306 | -
2-amino-3,7-dideoxy-D-threo-hept-6-ulosonate:NAD+ oxidoreductase (deaminating) | 2-Amino-3,7-dideoxy-D-threo-hept-6-ulosonic acid + H2O + NAD+ => 3-Dehydroquinate + Ammonia + NADH + H+ | cytosol | - | K11646 | -
shikimate:NAD+ 3-oxidoreductase | Shikimate + NAD+ => 3-Dehydroshikimate + NADH + H+ | cytosol | - | K05887 or K25901 | -
2-oxopropanal:D-fructose 1,6-bisphosphate glycerone-phosphotransferase | Methylglyoxal + D-Fructose 1,6-bisphosphate => D-Glyceraldehyde 3-phosphate + 6-Deoxy-5-ketofructose 1-phosphate | cytosol | - | K16305 | -
L-arogenate hydro-lyase (decarboxylating; L-phenylalanine-forming) | L-Arogenate => L-Phenylalanine + H2O + CO2 | cytosol | - | K01713 or K04518 or K05359 or K14170 | -
L-phenylalanine,tetrahydrobiopterin:oxygen oxidoreductase (4-hydroxylating) | Tetrahydrobiopterin + L-Phenylalanine + Oxygen => Dihydrobiopterin + L-Tyrosine + H2O | cytosol | - | K00500 | -
L-phenylalanine:oxygen oxidoreductase (deaminating) | L-Phenylalanine + H2O + Oxygen => Phenylpyruvate + Ammonia + Hydrogen peroxide | cytosol | - | K03334 | -
L-phenylalanine:NAD+ oxidoreductase (deaminating) | L-Phenylalanine + H2O + NAD+ => Phenylpyruvate + Ammonia + NADH + H+ | cytosol | - | K00270 | -
L-phenylalanine:2-oxoglutarate aminotransferase | L-Phenylalanine + 2-Oxoglutarate => Phenylpyruvate + L-Glutamate | cytosol | - | K00811 or K00812 or K00813 or K00815 or K00817 or K00832 or K00838 or K05821 or K11358 or K14454 or K14455 or K15849 | -

Genes: K16306, K05887, K09484, K25901, K00500, K15849, K03334, K01656, K01657, K01658, K13497, K13501, K13503, K00270, K17750, K05821, K00766, K00014, K13830, K13832, K01817, K13498, K24017, K01713, K04518, K05359, K14170, K00832, K01694, K01695, K01696, K06001, K01735, K13829, K05358, K18239, K17748, K01736, K01609, K03785, K03786, K15226, K15227, K01626, K03856, K13853, K00891, K00220, K24018, K00211, K00811, K00812, K00813, K00815, K00817, K00838, K11358, K14454, K14455, K16305, K18240, K00800, K13222, K04517, K14187, K09483, K15652, K26400, K17749, K01850, K04092, K04093, K04516, K06208, K06209, K11646

Subsystem: Phenylalanine, tyrosine and tryptophan biosynthesis